One subsystem of Phenylobacterium-zucineum (paromita98/RECONSTRUCTION-OF-GENOME-SCALE-METABOLIC-MODEL), a genome-scale metabolic model of Phenylobacterium zucineum: 3 reactions and 1 gene.

1. (R)-Prunasin beta-D-glucohydrolase, EC 3.2.1.118
   H2O + (R)-Prunasin → D-Glucose + Mandelonitrile  (cytosol)
   Genes: NC_011144_1_3761735_3760998

2. (R)-Prunasin beta-D-glucohydrolase, EC 3.2.1.118
   H2O + (R)-Prunasin → beta-D-Glucose + Mandelonitrile  (cytosol)
   Genes: NC_011144_1_3761735_3760998

3. (R)-Prunasin beta-D-glucohydrolase, EC 3.2.1.118
   H2O + (R)-Prunasin → Mandelonitrile + ALPHA-D-GLUCOSE  (cytosol)
   Genes: NC_011144_1_3761735_3760998

Subsystem: amygdalin and prunasin degradation